Methane metabolism in Lactiplantibacillus plantarum
Subsystem of Lactobacillus plantarum strain E2C2 (Tjmoutinho/Lactobacillus), a genome-scale metabolic model of Lactiplantibacillus plantarum. It holds 3 reactions and 5 genes.
The model file names no subsystems; reactions are grouped by the subsystem or pathway that their identifiers have in BiGG, VMH, KEGG or MetaCyc, so a group may be only a fragment of its pathway.

- ATP + D-fructose-6-phosphate ⇌ ADP + H+ + D-fructose-1,6-bisphosphate in the cytosol. ATP:D-fructose-6-phosphate 1-phosphotransferase (EC 2.7.1.11), encoded by 1590_._193_._peg_._2969 or (1590_._193_._peg_._1284 or 1590_._193_._peg_._2251).
- H2O + D-fructose-1,6-bisphosphate → Phosphate + D-fructose-6-phosphate in the cytosol. D-Fructose-1,6-bisphosphate 1-phosphohydrolase (EC 3.1.3.11), encoded by 1590_._193_._peg_._2857.
- D-fructose-1,6-bisphosphate ⇌ Glycerone-phosphate + Glyceraldehyde3-phosphate in the cytosol. D-fructose-1,6-bisphosphate D-glyceraldehyde-3-phosphate-lyase (glycerone-phosphate-forming) (EC 4.1.2.13), encoded by 1590_._193_._peg_._421.